Cardiolipin Biosynthesis CL(18:0/20:4(5Z,8Z,11Z,14Z)/22:5(7Z,10Z,13Z,16Z,19Z)/18:2(9Z,12Z)) (SMP0335458)

Organism: Mus musculus
Category: Metabolite Pathway / Metabolic

Summary
Cardiolipin (CL) is an important component of the inner mitochondrial membrane where it constitutes about 20% of the total lipid composition. It is essential for the optimal function of numerous enzymes that are involved in mitochondrial energy metabolism (Wikipedia). Cardiolipin biosynthesis occurs mainly in the mitochondria, but there also exists an alternative synthesis route for CDP-diacylglycerol that takes place in the endoplasmic reticulum. This second route may supplement this pathway. All membrane-localized enzymes are coloured dark green in the image. First, dihydroxyacetone phosphate (or glycerone phosphate) from glycolysis is used by the cytosolic enzyme glycerol-3-phosphate dehydrogenase [NAD(+)] to synthesize sn-glycerol 3-phosphate. Second, the mitochondrial outer membrane enzyme glycerol-3-phosphate acyltransferase esterifies an acyl-group to the sn-1 position of sn-glycerol 3-phosphate to form 1-acyl-sn-glycerol 3-phosphate (lysophosphatidic acid or LPA). Third, the enzyme 1-acyl-sn-glycerol-3-phosphate acyltransferase converts LPA into phosphatidic acid (PA or 1,2-diacyl-sn-glycerol 3-phosphate) by esterifying an acyl-group to the sn-2 position of the glycerol backbone. PA is then transferred to the inner mitochondrial membrane to continue cardiolipin synthesis. Fourth, magnesium-dependent phosphatidate cytidylyltransferase catalyzes the conversion of PA into CDP-diacylglycerol. Fifth, CDP-diacylglycerol--glycerol-3-phosphate 3-phosphatidyltransferase synthesizes phosphatidylglycerophosphate (PGP). Sixth, phosphatidylglycerophosphatase and protein-tyrosine phosphatase dephosphorylates PGP to form phosphatidylglycerol (PG). Last, cardiolipin synthase catalyzes the synthesis of cardiolipin by transferring a phosphatidyl group from a second CDP-diacylglycerol to PG. It requires a divalent metal cation cofactor.

References
PMID 3027100, PMID 3755721, PMID 3015943, PMID 1721057, PMID 16682971, PMID 16141072